Citric acid cycle in Pseudomonas aeruginosa PAO579
Subsystem of AGORA2 Pseudomonas aeruginosa PAO579, a genome-scale metabolic model of Pseudomonas aeruginosa PAO579, version 2.01. It holds 25 reactions and 32 genes.
Reactions are grouped by the subsystem they have in other AGORA2 strains.

1. succinate dehyrdogenase, EC 1.3.99.1
   FADH2 + Ubiquinone-8 ⇌ FAD + Ubiquinol-8  (cytoplasm)
   Genes: ((A161_RS36405 or WP_003087407.1) and A161_RS36410) or A161_RS36395 or A161_RS36400

2. 3-Carboxy-1-hydroxypropyl-ThPP:lipoamide, EC 1.2.4.2
   3-Carboxy-1-hydroxypropyl-ThPP + lipoamide ⇌ S-Succinyldihydrolipoamide + Thiamine diphosphate  (cytoplasm)
   Genes: 1191475.3.1647_11.peg or 1191475.3.1648_12.peg or 1191475.3.1649_13.peg

3. 2-oxoglutarate dehydrogenase, EC 1.2.4.2
   2-Oxoglutarate + H+ + Thiamine diphosphate → 3-Carboxy-1-hydroxypropyl-ThPP + CO2  (cytoplasm)
   Genes: 1191475.3.1647_11.peg or 1191475.3.1648_12.peg or 1191475.3.1649_13.peg

4. aconitase (half-reaction A, Citrate hydro-lyase), EC 4.2.1.3
   Citrate ⇌ cis-Aconitate + H2O  (cytoplasm)
   Genes: A161_RS37440 or ((A161_RS36295 or WP_003105996.1) and (A161_RS36295 or A161_RS37440))

5. aconitase (half-reaction B, Isocitrate hydro-lyase), EC 4.2.1.3
   cis-Aconitate + H2O ⇌ Isocitrate  (cytoplasm)
   Genes: A161_RS37440 or ((A161_RS36295 or A161_RS37440) and (A161_RS36295 or WP_003105996.1))

6. Isocitrate Dehydrogenase (NADP), EC 1.1.1.42
   Isocitrate + NADP+ → 2-Oxoglutarate + CO2 + NADPH  (cytoplasm)
   Genes: 1191475.3.2570_7.peg or 1191475.3.2571_10.peg or 1191475.3.2571_10.peg

7. Isocitrate lyase, EC 4.1.3.1
   Isocitrate → glyoxylate + Succinate  (cytoplasm)
   Genes: 1191475.3.2581_41.peg

8. succinate dehydrogenase
   FAD + Succinate → FADH2 + Fumarate  (cytoplasm)

9. fumarate reductase, EC 1.3.99.1
   Fumarate + Menaquinol 8 → Menaquinone 8 + Succinate  (cytoplasm)
   Genes: A161_RS36405 or WP_003087407.1 or (A161_RS36395 and unknown genes and A161_RS36400) or ((WP_003087407.1 or A161_RS36405) and A161_RS36410)

10. Malate dehydrogenase (menaquinone 8 as acceptor), EC 1.1.5.4
   L-malate + Menaquinone 8 → Menaquinol 8 + Oxaloacetate  (cytoplasm)
   Genes: 1191475.3.3444_40.peg or 1191475.3.4688_40.peg

11. citrate synthase, EC 2.3.3.1, 2.3.3.16, 2.3.3.3
   Acetyl-CoA + H2O + Oxaloacetate → Citrate + CoA + H+  (cytoplasm)

12. Citrate Lyase, EC 4.1.3.6
   Citrate → Acetate + Oxaloacetate  (cytoplasm)

13. Malate Dehydrogenase, EC 1.1.1.299, 1.1.1.37
   L-malate + NAD+ ⇌ H+ + NADH + Oxaloacetate  (cytoplasm)

14. ITP oxaloacetate carboxy lyase adding ITP phosphoenolpyruvate forming, irreversible
   ITP(3-) + Oxaloacetate → CO2 + IDP(3-) + Phosphoenolpyruvate  (cytoplasm)
   Genes: A161_RS54750 or WP_003114358.1

15. phosphoenolpyruvate carboxykinase, EC 4.1.1.49
   ATP + Oxaloacetate ⇌ ADP + CO2 + Phosphoenolpyruvate  (cytoplasm)

16. Oxaloacetate synthase, reversible, EC 2.3.3.1, 2.3.3.3, 4.1.3.7
   Citrate + CoA + H+ ⇌ Acetyl-CoA + H2O + Oxaloacetate  (cytoplasm)
   Genes: 1191475.3.1642.peg

17. succinate dehydrogenase (irreversible) (menaquinone8)
   Menaquinone 8 + Succinate → Fumarate + Menaquinol 8  (cytoplasm)
   Genes: 1191475.3.1643_29.peg or 1191475.3.1644_33.peg

18. fumarate reductase, EC 1.3.99.1
   Fumarate + Ubiquinol-8 → Ubiquinone-8 + Succinate  (cytoplasm)

19. succinate dehydrogenase (irreversible), EC 1.3.5.2
   Ubiquinone-8 + Succinate → Fumarate + Ubiquinol-8  (cytoplasm)
   Genes: 1191475.3.1643_29.peg or 1191475.3.1644_33.peg

20. Fumarase, EC 4.2.1.2
   Fumarate + H2O ⇌ L-malate  (cytoplasm)
   Genes: 1191475.3.4368_34.peg or 1191475.3.4509_36.peg or 1191475.3.892_36.peg

21. (S)-Malate:FAD oxidoreductase, irreversible
   FAD + L-malate → FADH2 + Oxaloacetate  (cytoplasm)
   Genes: A161_RS51265 or WP_003099345.1 or WP_003102300.1 or A161_RS45200

22. Malate dehydrogenase (ubiquinone 8 as acceptor), EC 1.1.5.4
   L-malate + Ubiquinone-8 → Oxaloacetate + Ubiquinol-8  (cytoplasm)
   Genes: 1191475.3.3444_40.peg or 1191475.3.4688_40.peg

23. malic enzyme (NAD), EC 1.1.1.38
   L-malate + NAD+ → CO2 + NADH + Pyruvate  (cytoplasm)
   Genes: A161_RS45295 or WP_003103761.1

24. succinyl-CoA synthetase (ADP-forming), EC 6.2.1.5
   ATP + CoA + Succinate ⇌ ADP + phosphate + Succinyl-CoA  (cytoplasm)
   Genes: 1191475.3.1650_21.peg or 1191475.3.1651_20.peg

25. succinyl-CoA:enzyme N6-(dihydrolipoyl)lysine S-succinyltransferase, irreversible
   dihydrolipoamide + Succinyl-CoA → S-Succinyldihydrolipoamide + CoA  (cytoplasm)
   Genes: 1191475.3.1647_11.peg or 1191475.3.1648_12.peg or 1191475.3.1649_13.peg

Genes: 1191475.3.1647_11.peg, 1191475.3.1648_12.peg, 1191475.3.1649_13.peg, A161_RS37440, A161_RS36295, WP_003105996.1, A161_RS36405, WP_003087407.1, A161_RS36395, A161_RS36400, A161_RS36410, 1191475.3.4368_34.peg, 1191475.3.4509_36.peg, 1191475.3.892_36.peg, 1191475.3.2570_7.peg, 1191475.3.2571_10.peg, 1191475.3.2581_41.peg, A161_RS51265, WP_003099345.1, WP_003102300.1, A161_RS45200, 1191475.3.3444_40.peg, 1191475.3.4688_40.peg, A161_RS45295, WP_003103761.1, A161_RS54750, WP_003114358.1, 1191475.3.1642.peg, 1191475.3.1643_29.peg, 1191475.3.1644_33.peg, 1191475.3.1650_21.peg, 1191475.3.1651_20.peg